A KEGG organism pathway
Organism: Geobacillus thermoleovorans CCB_US3_UF5 (Prokaryotes > Bacteria > Bacilli > Geobacillus)
The steps and any description are KEGG's general ones. This genome's genes are matched to them by orthology.
Only part of this genome's gene assignments is listed here.

## Reaction sequence 1
1) Nitrate <=> Nitrite. Nitrite + Acceptor + H2O <=> Nitrate + Reduced acceptor (R00798, EC 1.7.99.-). Catalysed by nitrate reductase / nitrite oxidoreductase, alpha subunit: GTCCBUS3UF5_21230; nitrate reductase / nitrite oxidoreductase, beta subunit: GTCCBUS3UF5_21260; nitrate reductase gamma subunit: GTCCBUS3UF5_21280.
2) Nitrite => Ammonia. Ammonia + 3 NAD+ + 2 H2O <=> Nitrite + 3 NADH + 3 H+ (R00787, EC 1.7.1.4). Catalysed by nitrite reductase [NAD(P)H] small subunit: GTCCBUS3UF5_21770. Alternatively: Ammonia + 3 NADP+ + 2 H2O <=> Nitrite + 3 NADPH + 3 H+ (R00789, EC 1.7.1.4). Catalysed by nitrite reductase [NAD(P)H] small subunit: GTCCBUS3UF5_21770.

## Further reactions
* Nitrate => Nitrite. Nitrate + Hydroquinone <=> Nitrite + Quinone + H2O (R09497, EC 1.7.5.1). Catalysed by nitrate reductase / nitrite oxidoreductase, alpha subunit: GTCCBUS3UF5_21230; nitrate reductase / nitrite oxidoreductase, beta subunit: GTCCBUS3UF5_21260; nitrate reductase gamma subunit: GTCCBUS3UF5_21280.
* L-Glutamate <=> Ammonia. L-Glutamate + NADP+ + H2O <=> 2-Oxoglutarate + Ammonia + NADPH + H+ (R00248, EC 1.4.1.13). Catalysed by glutamate synthase (NADPH) large chain: GTCCBUS3UF5_16630.
* L-Glutamine => L-Glutamate. 2 L-Glutamate + NADP+ <=> L-Glutamine + 2-Oxoglutarate + NADPH + H+ (R00114, EC 1.4.1.13). Catalysed by glutamate synthase (NADPH) large chain: GTCCBUS3UF5_16630.

## Other genes on the map
* GTCCBUS3UF5_21750: Major facilitator superfamily MFS_1 [K02575]
* GTCCBUS3UF5_8680: Nitrite extrusion protein [K02575]

The pathway described above: Nitrogen metabolism - Geobacillus thermoleovorans CCB_US3_UF5
KEGG pathway gte00910
Class: Metabolism > Energy metabolism

The biological process of the nitrogen cycle is a complex interplay among different microorganisms catalyzing different reactions, where nitrogen is found in various oxidation states ranging from +5 in nitrate to -3 in ammonia. The core nitrogen cycle involves four reduction pathways and two oxidation pathways. Nitrogen fixation is the process of reducing atmospheric molecular nitrogen to ammonia, a biologically useful reduced form incorporated into amino acids and other vital compounds. The ability of fixing atmospheric nitrogen by the nitrogenase enzyme complex is present in restricted prokaryotes (diazotrophs). The other reduction pathways are assimilatory nitrate reduction and dissimilatory nitrate reduction both for conversion to ammonia, and denitrification. Denitrification is a respiration in which nitrate or nitrite is reduced as a terminal electron acceptor under low oxygen or anoxic conditions, producing gaseous nitrogen compounds (N2, NO and N2O) to the atmosphere. The two oxidation pathways are nitrification and anaerobic ammonium oxidation (anammox). Nitrification is the oxidation of ammonia (NH3) with oxygen into nitrite followed by the oxidation of nitrite into nitrate. The first step is performed by ammonia-oxidizing microorganisms (e.g., Nitrosomonas and Nitrosococcus) and the second step by nitrite-oxidizing microorganisms (e.g., Nitrobacter). Anammox is a biochemical process of oxidizing ammonium (NH4+) into dinitrogen gas (N2) using nitrite as an electron acceptor. It occurs in the anammoxosome, a membrane bound compartment inside the cytoplasm, of anammox bacteria (e.g., Planctomycetes).

## Modules complete in this genome
* Assimilatory nitrate reduction, nitrate => ammonia (M00531)
